Glycine and Serine Metabolism in an organism or community that the file does not name
Subsystem of CP076683 (sDiegoMart/coralme), a genome-scale metabolic model of an organism or community that the file does not name. It holds 6 reactions and 5 genes.
The model file names no subsystems; reactions are grouped by the subsystem or pathway that their identifiers have in BiGG, VMH, KEGG or MetaCyc, so a group may be only a fragment of its pathway.

1. Phosphoglycerate dehydrogenase, EC 1.1.1.95
   NAD+ + 3-Phospho-D-glycerate → H+ + NADH + 3-Phosphohydroxypyruvate  (cytosol)
   Genes: G_PA14_04110 [KQ248_02170]
   Rhea 12641, 12642; KEGG R01513; MetaNetX MNXR102527

2. Phosphoserine phosphatase (L-serine), EC 3.1.3.3
   H2O + O-Phospho-L-serine → Phosphate + L-Serine  (cytosol)
   Genes: G_PA14_65560 [KQ248_07590]
   Rhea 21208, 21209; KEGG R00582; MetaNetX MNXR103260

3. Glycine hydroxymethyltransferase, reversible, EC 2.1.2.1
   L-Serine + 5,6,7,8-Tetrahydrofolate ⇌ H2O + Glycine + 5,10-Methylenetetrahydrofolate  (cytosol)
   Genes: G_PA14_60890 [KQ248_00425] or G_PA14_60890 [KQ248_00425] or G_PA14_60890 [KQ248_00425]
   Rhea 15481, 15482; KEGG R00945; MetaNetX MNXR100142

4. L-serine dehydrogenase, EC 1.1.1.276, 1.1.1.313
   NADP+ + L-Serine ⇌ H+ + NADPH + 2-Aminomalonate semialdehyde  (cytosol)
   Genes: G_PA14_64840 [KQ248_07990]
   Rhea 21596, 21597; KEGG R06126; MetaNetX MNXR101242

5. L-serine deaminase, EC 4.3.1.15, 4.3.1.17, 4.3.1.19
   L-Serine → Ammonium + Pyruvate  (cytosol)
   Genes: G_PA14_33030 [KQ248_22290] or G_PA14_33030 [KQ248_22290]
   Rhea 19169, 19170; KEGG R00220, R00223; MetaNetX MNXR104339

6. (S)-alpha-hydroxyglutarate dehydrogenase, EC 1.1.1.272, 1.1.1.399
   NAD+ + (S)-2-Hydroxyglutarate ⇌ H+ + NADH + 2-Oxoglutarate  (cytosol)
   Genes: G_PA14_04110 [KQ248_02170]
   MetaNetX MNXR95630